Valine, leucine and isoleucine degradation in Legionella micdadei
Subsystem of KBase model GCF_000953635.1, a genome-scale metabolic model of Legionella micdadei. It holds 22 reactions and 19 genes.
The model file names no subsystems; reactions are grouped by the subsystem or pathway that their identifiers have in BiGG, VMH, KEGG or MetaCyc, so a group may be only a fragment of its pathway.

1. (2S,3S)-3-hydroxy-2-methylbutanoyl-CoA:NAD+ oxidoreductase (rxn02933_c0), EC 1.1.1.178, 1.1.1.35
   NAD + 2-methyl-3-hydroxy-butyryl-CoA <-> NADH + H+ + 2-Methylacetoacetyl-CoA  (cytosol)
   Genes: LMI_RS07260 and LMI_RS06750
   KEGG R04203

2. acetyl-CoA:propanoyl-CoA 2-C-acetyltransferase (rxn00676_c0), EC 2.3.1.16, 2.3.1.9
   Acetyl-CoA + Propionyl-CoA <-> CoA + 2-Methylacetoacetyl-CoA  (cytosol)
   Genes: LMI_RS04650 and LMI_RS06745 and LMI_RS04450 and LMI_RS07265 and LMI_RS07580
   KEGG R00927

3. 2-methylpropanoyl-CoA:enzyme N6-(dihydrolipoyl)lysine S-(2-methylpropanoyl)transferase (rxn01925_c0), EC 2.3.1.168
   Dihydrolipoamide + Isobutyryl-CoA <-> CoA + S-(2-Methylpropionyl)-dihydrolipoamide  (cytosol)
   Genes: LMI_RS06890
   KEGG R02662

4. rxn07431 (rxn07431_c0), EC 1.2.4.4
   Lipoamide + 2-Methyl-1-hydroxypropyl-TPP <-> TPP + S-(2-Methylpropionyl)-dihydrolipoamide  (cytosol)
   Genes: LMI_RS06895 and LMI_RS01670 and LMI_RS06900
   KEGG R07600

5. rxn07434 (rxn07434_c0), EC 1.2.4.4
   TPP + H+ + 3MOP <-> CO2 + 2-Methyl-1-hydroxybutyl-TPP  (cytosol)
   Genes: LMI_RS06895 and LMI_RS01670 and LMI_RS06900
   KEGG R07603

6. rxn07435 (rxn07435_c0), EC 1.2.4.4
   Lipoamide + 2-Methyl-1-hydroxybutyl-TPP <-> TPP + S-(2-Methylbutanoyl)-dihydrolipoamide-E  (cytosol)
   Genes: LMI_RS06895 and LMI_RS01670 and LMI_RS06900
   KEGG R07604

7. rxn07433 (rxn07433_c0), EC 1.2.4.4
   Lipoamide + 3-Methyl-1-hydroxybutyl-TPP <-> TPP + S-(3-Methylbutanoyl)-dihydrolipoamide-E  (cytosol)
   Genes: LMI_RS06895 and LMI_RS01670 and LMI_RS06900
   KEGG R07602

8. rxn07430 (rxn07430_c0), EC 1.2.4.4
   TPP + H+ + 3-Methyl-2-oxobutanoate -> CO2 + 2-Methyl-1-hydroxypropyl-TPP  (cytosol)
   Genes: LMI_RS06895 and LMI_RS06900 and LMI_RS01670
   KEGG R07599

9. rxn07432 (rxn07432_c0), EC 1.2.4.4
   TPP + H+ + 4MOP <-> CO2 + 3-Methyl-1-hydroxybutyl-TPP  (cytosol)
   Genes: LMI_RS06895 and LMI_RS01670 and LMI_RS06900
   KEGG R07601

10. 3-methylbutanoyl-CoA:enzyme N6-(dihydrolipoyl)lysine S-(3-methylbutanoyl)transferase (rxn06586_c0), EC 2.3.1.168
   Dihydrolipoamide + Isovaleryl-CoA <-> CoA + S-(3-Methylbutanoyl)-dihydrolipoamide-E  (cytosol)
   Genes: LMI_RS06890
   KEGG R04097

11. (S)-2-methylbutanoyl-CoA:enzyme N6-(dihydrolipoyl)lysine S-(2-methylbutanoyl)transferase (rxn06335_c0), EC 2.3.1.168
   Dihydrolipoamide + 2-Methylbutyryl-CoA <-> CoA + S-(2-Methylbutanoyl)-dihydrolipoamide-E  (cytosol)
   Genes: LMI_RS06890
   KEGG R03174

12. (S)-3-Hydroxy-3-methylglutaryl-CoA hydro-lyase (trans-3-methylglutaconyl-CoA-forming) (rxn01504_c0), EC 4.2.1.18
   HMG-CoA <-> H2O + 3-Methylglutaconyl-CoA  (cytosol)
   Genes: LMI_RS04435
   KEGG R02085

13. 3-Methylcrotonoyl-CoA:carbon-dioxide ligase (ADP-forming) (rxn02889_c0), EC 6.4.1.4
   ATP + H2CO3 + Dimethylacryloyl-CoA <-> ADP + Phosphate + H+ + 3-Methylglutaconyl-CoA  (cytosol)
   Genes: LMI_RS04430 or LMI_RS04440
   KEGG R04138

14. L-Isoleucine:2-oxoglutarate aminotransferase (rxn01575_c0), EC 2.6.1.42
   2-Oxoglutarate + L-Isoleucine <-> L-Glutamate + 3MOP  (cytosol)
   Genes: LMI_RS02970
   KEGG R02199

15. L-Valine:2-oxoglutarate aminotransferase (rxn00903_c0), EC 2.6.1.42, 2.6.1.6
   2-Oxoglutarate + L-Valine <-> L-Glutamate + 3-Methyl-2-oxobutanoate  (cytosol)
   Genes: LMI_RS02970
   KEGG R01214

16. L-Leucine:2-oxoglutarate aminotransferase (rxn00806_c0), EC 2.6.1.42, 2.6.1.6, 2.6.1.67
   2-Oxoglutarate + L-Leucine <-> L-Glutamate + 4MOP  (cytosol)
   Genes: LMI_RS02970
   KEGG R01090

17. L-leucine:NAD+ oxidoreductase(deaminating) (rxn00804_c0), EC 1.4.1.9
   H2O + NAD + L-Leucine <-> NADH + NH3 + H+ + 4MOP  (cytosol)
   Genes: LMI_RS10070
   KEGG R01088

18. L-Valine:NAD+ oxidoreductase(deaminating) (rxn01045_c0), EC 1.4.1.-, 1.4.1.23, 1.4.1.9
   H2O + NAD + L-Valine <-> NADH + NH3 + H+ + 3-Methyl-2-oxobutanoate  (cytosol)
   Genes: LMI_RS10070
   KEGG R01434

19. (S)-3-Hydroxyisobutyryl-CoA hydro-lyase (rxn02949_c0), EC 4.2.1.17
   H2O + Methacrylyl-CoA <-> (S)-3-Hydroxyisobutyryl-CoA  (cytosol)
   Genes: LMI_RS09390 and LMI_RS06750
   KEGG R04224

20. (S)-3-Hydroxyisobutyryl-CoA hydrolase (rxn03433_c0), EC 3.1.2.4
   H2O + (S)-3-Hydroxyisobutyryl-CoA -> CoA + H+ + 3-Hydroxyisobutyrate  (cytosol)
   Genes: LMI_RS09385
   KEGG R05064

21. (2S,3S)-3-Hydroxy-2-methylbutanoyl-CoA hydro-liase (rxn02934_c0), EC 4.2.1.17
   2-methyl-3-hydroxy-butyryl-CoA <-> H2O + Tiglyl-CoA  (cytosol)
   Genes: (LMI_RS09390 and LMI_RS06750) or LMI_RS07260
   KEGG R04204

22. 3-Methylbutanoyl-CoA:(acceptor) 2,3-oxidoreductase (rxn02866_c0), EC 1.3.8.4, 1.3.99.10, 1.3.99.3
   FADH2 + Dimethylacryloyl-CoA -> FAD + H+ + Isovaleryl-CoA  (cytosol)
   Genes: LMI_RS04455
   KEGG R04095

Genes: LMI_RS06895, LMI_RS01670, LMI_RS06900, LMI_RS09385, LMI_RS07260, LMI_RS06750, LMI_RS06890, LMI_RS04435, LMI_RS02970, LMI_RS10070, LMI_RS09390, LMI_RS04455, LMI_RS04430, LMI_RS04440, LMI_RS04650, LMI_RS06745, LMI_RS04450, LMI_RS07265, LMI_RS07580